# Sulfur cycle - Aminipila butyrica
KEGG pathway abut01320
Organism: Aminipila butyrica (Prokaryotes > Bacteria > Clostridia > Aminipila)
Derived from the reference map by orthology, which does not show that the pathway is active here.
Class: Pathway map

[Reactions]
Sulfate => Adenylyl sulfate. ATP + Sulfate <=> Diphosphate + Adenylyl sulfate (R00529, EC 2.7.7.4). Catalysed by sulfate adenylyltransferase subunit 2: cysD (Ami103574_14720).
Adenylyl sulfate => Sulfite. AMP + Sulfite + FAD <=> Adenylyl sulfate + FADH2 (R08553, EC 1.8.99.2). Catalysed by adenylylsulfate reductase, subunit A: Ami103574_14730; adenylylsulfate reductase, subunit B: Ami103574_14725.
Hydrogen sulfide => L-Cysteine. O-Acetyl-L-serine + Hydrogen sulfide <=> L-Cysteine + Acetate (R00897, EC 2.5.1.47). Catalysed by cysteine synthase: Ami103574_01030.

[Modules complete in this genome]
Cysteine biosynthesis, serine => cysteine (M00021)
